pyruvate fermentation to isobutanol (engineered) in an organism or community that the file does not name
Subsystem of GCA_023347275.1 (dienerlab/2026_strain_course), a genome-scale metabolic model of an organism or community that the file does not name. It holds 39 reactions and 6 genes.

- NAD + Ethanol <=> H+ + NADH + Acetaldehyde in the cytosol. Ethanol:NAD+ oxidoreductase (EC 1.1.1.1), encoded by CP094468_1_966.
- NAD + Glycerol <=> H+ + NADH + D-Glyceraldehyde in the cytosol. Glycerol:NAD+ oxidoreductase (EC 1.1.1.1), encoded by CP094468_1_966.
- NAD + Retinol <=> H+ + NADH + Retinal in the cytosol. Retinol:NAD+ oxidoreductase (EC 1.1.1.1), encoded by CP094468_1_966.
- NADH + Mevaldate => NAD + Mevalonic acid in the cytosol. (R)-Mevalonate:NAD+ oxidoreductase (EC 1.1.1.1), encoded by CP094468_1_966.
- H+ + NADH + Propanal <=> NAD + Optal in the cytosol. Propane-1,3-diol:NAD+ 1-oxidoreductase (EC 1.1.1.1), encoded by CP094468_1_966.
- NAD + 2-phenylethanol <=> H+ + NADH + alpha-Tolualdehyde in the cytosol. Phenylethylalcohol:NAD+ oxidoreductase (EC 1.1.1.1), encoded by CP094468_1_966.
- NAD + Tyrosol <=> H+ + NADH + 4-Hydroxyphenylacetaldehyde in the cytosol. 4-Hydroxyphenylethanol:NAD+ oxidoreductase (EC 1.1.1.1), encoded by CP094468_1_966.
- NAD + 5beta-Cholestane-3alpha,7alpha,26-triol <=> H+ + NADH + 3alpha,7alpha-Dihydroxy-5beta-cholestan-26-al in the cytosol. rxn03282 (EC 1.1.1.1), encoded by CP094468_1_966.
- NAD + 3,4-Dihydroxyphenylethyleneglycol <=> H+ + NADH + 3,4-Dihydroxymandelaldehyde in the cytosol. 3,4-Dihydroxyphenylethyleneglycol:NAD+ oxidoreductase (EC 1.1.1.1), encoded by CP094468_1_966.
- NAD + Isoamyl alcohol <=> H+ + NADH + 3-Methylbutanal in the cytosol. 3-Methylbutanol:NAD(P) oxidoreductase (EC 1.1.1.1), encoded by CP094468_1_966.
- NAD + 1-Naphthalenemethanol <=> H+ + NADH + 1-Naphthaldehyde in the cytosol. 1-hydroxymethylnaphthalene:NAD+ oxidoreductase (EC 1.1.1.1), encoded by CP094468_1_966.
- NAD + (2-Naphthyl)methanol <=> H+ + NADH + 2-Naphthaldehyde in the cytosol. (2-naphthyl)methanol:NAD+ oxidoreductase (EC 1.1.1.1), encoded by CP094468_1_966.
- H+ + NADH + Chloral hydrate => H2O + NAD + Trichloroethanol in the cytosol. Trichloroethanol:NAD+ oxidoreductase (EC 1.1.1.1), encoded by CP094468_1_966.
- H+ + NADH + Aldophosphamide <=> NAD + Alcophosphamide in the cytosol. alcophosphamide:NAD+ oxidoreductase (EC 1.1.1.1), encoded by CP094468_1_966.
- NAD + 2-Phenyl-1,3-propanediol monocarbamate <=> H+ + NADH + 3-Carbamoyl-2-phenylpropionaldehyde in the cytosol. 2-phenyl-1,3-propanediol monocarbamate:NAD+ oxidoreductase (EC 1.1.1.1), encoded by CP094468_1_966.
- NAD + 4-Hydroxy-5-phenyltetrahydro-1,3-oxazin-2-one <=> H+ + NADH + 5-Phenyl-1,3-oxazinane-2,4-dione in the cytosol. 4-hydroxy-5-phenyltetrahydro-1,3-oxazin-2-one:NAD+ oxidoreductase (EC 1.1.1.1), encoded by CP094468_1_966.
- CO2 + 2-methylpropanal => H+ + 3-Methyl-2-oxobutanoate in the cytosol. 3-Methyl-2-oxobutanoate decarboxylase (EC 4.1.1.72), no gene assigned.
- H+ + NADH + 2-methylpropanal => NAD + Isobutyl alcohol in the cytosol. aldehyde dehydrogenase (isobutyl alcohol, NAD) (EC 1.1.1.1), encoded by CP094468_1_966.
- NAD + trans-3-Chloro-2-propene-1-ol <=> H+ + NADH + 3-Chloroallyl aldehyde in the cytosol. trans-3-Chloro-2-propene-1-ol:NAD+ oxidoreductase (EC 1.1.1.1), encoded by CP094468_1_966.
- NAD + cis-3-Chloro-2-propene-1-ol <=> H+ + NADH + cis-3-Chloroallyl aldehyde in the cytosol. cis-3-Chloro-2-propene-1-ol:NAD+ oxidoreductase (EC 1.1.1.1), encoded by CP094468_1_966.
- NADP + (2R)-2,3-dihydroxy-3-methylbutanoate <=> H+ + NADPH + (2S)-2-hydroxy-2-methyl-3-oxobutanoate in the cytosol. (R)-2,3-Dihydroxy-3-methylbutanoate:NADP+ oxidoreductase (isomerizing) (EC 1.1.1.86), encoded by CP094468_1_2160.
- TPP + (2S)-2-hydroxy-2-methyl-3-oxobutanoate <=> Pyruvate + 2-Hydroxyethyl-ThPP in the cytosol. (S)-2-Acetolactate pyruvate-lyase (carboxylating) (EC 2.2.1.6), encoded by CP094468_1_2162 or CP094468_1_286.
- H+ + 2 Pyruvate => CO2 + ALCTT in the cytosol. pyruvate:pyruvate acetaldehydetransferase (decarboxylating) (EC 2.2.1.6), encoded by CP094468_1_2162 or CP094468_1_286.
- ALCTT + TPP <=> Pyruvate + 2-Hydroxyethyl-ThPP in the cytosol. 2-Acetolactate pyruvate-lyase (carboxylating) (EC 2.2.1.6), encoded by CP094468_1_2162 or CP094468_1_286.
- H+ + Pyruvate + TPP => CO2 + 2-Hydroxyethyl-ThPP in the cytosol. pyruvate:thiamin diphosphate acetaldehydetransferase (decarboxylating) (EC 2.2.1.6), encoded by CP094468_1_2162 or CP094468_1_286.
- 2-Hydroxyethyl-ThPP + 2-Oxobutyrate <=> TPP + 2-Aceto-2-hydroxybutanoate in the cytosol. (S)-2-Aceto-2-hydroxybutanoate pyruvate-lyase (carboxylating) (EC 2.2.1.6), encoded by CP094468_1_2162 or CP094468_1_286.
- 2-Aceto-2-hydroxybutanoate <=> (R)-3-Hydroxy-3-methyl-2-oxopentanoate in the cytosol. (S)-2-Aceto-2-hydroxybutanoate:NADP+ oxidoreductase (isomerizing) (EC 1.1.1.86), encoded by CP094468_1_2160.
- NADP + 2,3-Dihydroxy-3-methylvalerate <=> H+ + NADPH + (R)-3-Hydroxy-3-methyl-2-oxopentanoate in the cytosol. (R)-2,3-Dihydroxy-3-methylpentanoate:NADP+ oxidoreductase (isomerizing) (EC 1.1.1.86), encoded by CP094468_1_2160.
- H+ + NADPH + 2-Aceto-2-hydroxybutanoate <=> NADP + 2,3-Dihydroxy-3-methylvalerate in the cytosol. ketol-acid reductoisomerase (2-Acetolactate) (EC 1.1.1.86), encoded by CP094468_1_2160.
- 2,3-Dihydroxy-3-methylvalerate => H2O + 3MOP in the cytosol. (R)-2,3-Dihydroxy-3-methylpentanoate hydro-lyase (EC 4.2.1.9), encoded by CP094468_1_2159 or CP094468_1_493.
- H+ + 3MOP => CO2 + 2-Methylbutanal in the cytosol. (3S)-3-Methyl-2-oxopentanoate carboxy-lyase (EC 4.1.1.72), no gene assigned.
- 2,3-Dihydroxy-3-methylvalerate => H2O + (R)-2-Oxo-3-methylpentanoate in the cytosol. dihydroxy-acid dehydratase (2,3-dihydroxy-3-methylpentanoate) (EC 4.2.1.9), encoded by CP094468_1_2159 or CP094468_1_493.
- H+ + Pyruvate + 2-Oxobutyrate => CO2 + 2-Aceto-2-hydroxybutanoate in the cytosol. pyruvate:2-oxobutanoate acetaldehydetransferase (decarboxylating) (EC 2.2.1.6), encoded by CP094468_1_2162 or CP094468_1_286.
- H+ + 2 Pyruvate => CO2 + (2S)-2-hydroxy-2-methyl-3-oxobutanoate in the cytosol. pyruvate:pyruvate acetaldehydetransferase (decarboxylating) (EC 2.2.1.6), encoded by CP094468_1_2162 or CP094468_1_286.
- (2S)-2-hydroxy-2-methyl-3-oxobutanoate <=> 2-Oxo-3-hydroxyisovalerate in the cytosol. (S)-2-Acetolactate methylmutase (EC 1.1.1.86), encoded by CP094468_1_2160.
- NADP + 2,3-Dihydroxy-isovalerate <=> H+ + NADPH + 2-Oxo-3-hydroxyisovalerate in the cytosol. (R)-2,3-Dihydroxy-3-methylbutanoate:NADP+ oxidoreductase (isomerizing) (EC 1.1.1.86), encoded by CP094468_1_2160.
- H+ + ALCTT + NADPH => NADP + 2,3-Dihydroxy-isovalerate in the cytosol. 2,3-Dihydroxy-3-methylbutanoate:NADP+ oxidoreductase (isomerizing) (EC 1.1.1.86), encoded by CP094468_1_2160.
- 2,3-Dihydroxy-isovalerate => H2O + 3-Methyl-2-oxobutanoate in the cytosol. 2,3-Dihydroxy-3-methylbutanoate hydro-lyase (EC 4.2.1.9), encoded by CP094468_1_2159 or CP094468_1_493.
- (2R)-2,3-dihydroxy-3-methylbutanoate => H2O + 3-Methyl-2-oxobutanoate in the cytosol. (R)-2,3-Dihydroxy-3-methylbutanoate hydro-lyase (EC 4.2.1.9), encoded by CP094468_1_2159 or CP094468_1_493.

Genes: CP094468_1_2162, CP094468_1_286, CP094468_1_966, CP094468_1_2159, CP094468_1_493, CP094468_1_2160